Organism: Saccharomyces cerevisiae S288C
Source: YMDB

Proteins
Probable 1-acyl-sn-glycerol-3-phosphate acyltransferase (SLC1, YDL052C, P33333); Glycerol-3-phosphate O-acyltransferase 1 (GPT1, YBL011W, P32784); Glycerol-3-phosphate O-acyltransferase 2 (GPT2, YKR067W, P36148); Lysophospholipid acyltransferase (ALE1, YOR175C, Q08548); CDP-diacylglycerol--glycerol-3-phosphate 3-phosphatidyltransferase (PGS1, YCL004W, P25578); Phosphatidate cytidylyltransferase (CDS1, YBR029C, P38221); Cardiolipin synthase (CRD1, YDL142C, Q07560); Lipase 5 (TGL5, YOR081C, Q12043); Lipase 4 (TGL4, YKR089C, P36165); Phosphatidylglycerophosphatase GEP4, mitochondrial (GEP4, YHR100C, P38812); Taz1p (N1NWI7); Cld1p (N1P9W4); Mitochondrial distribution and morphology protein 35 (MDM35, YKL053C-A, O60200); Mitochondrial distribution and morphology protein 10 (MDM10, YAL010C, P18409); Maintenance of mitochondrial morphology protein 1 (MMM1, YLL006W, P41800); Mitochondrial distribution and morphology protein 34 (MDM34, YGL219C, P53083); Phosphatidate cytidylyltransferase, mitochondrial (TAM41, YGR046W, P53230); Protein UPS1, mitochondrial (UPS1, YLR193C, Q05776); Lysophosphatidic acid:oleoyl-CoA acyltransferase 1 (LOA1, YPR139C, Q06508); Mitochondrial distribution and morphology protein 12 (MDM12, YOL009C, Q92328)

Metabolites
Coenzyme A; Glycerol 3-phosphate; Pyrophosphate; LPA(16:0/0:0); Cytidine triphosphate; Palmityl-CoA; Dihydroxyacetone phosphate; Cytidine monophosphate; NADPH; NADP; hexadec-2-enoyl-CoA; palmitoyl-CoA; hydron; water; phosphate; PA(16:0/16:1(9Z)); CL(14:0/14:1(9Z)/18:1(11Z)/26:1(9Z)); 1-MLCL(0:0/16:0/16:0/16:0); 2-MLCL(16:0/16:0/16:0/0:0); CDP-DG(14:0/14:1(9Z)); CDP-DG(18:1(11Z)/26:1(9Z)); PA(14:0/14:1(9Z)); PGP(16:0/16:0); PG(16:0/16:0); Glycerone phosphate

Reactions of these enzymes among the pathway's metabolites
1. PA(14:0/14:1(9Z)) + Hydrogen Ion + Cytidine triphosphate => Pyrophosphate + CDP-DG(14:0/14:1(9Z)); enzyme: Phosphatidate cytidylyltransferase (CDS1), Phosphatidate cytidylyltransferase, mitochondrial (TAM41)
2. CDP-DG(14:0/14:1(9Z)) + Glycerol 3-phosphate => PGP(16:0/16:0) + Hydrogen Ion + Cytidine monophosphate; enzyme: CDP-diacylglycerol--glycerol-3-phosphate 3-phosphatidyltransferase (PGS1)
3. PGP(16:0/16:0) + water => phosphate + PG(16:0/16:0); enzyme: Phosphatidylglycerophosphatase GEP4, mitochondrial (GEP4)
4. PG(16:0/16:0) + CDP-DG(18:1(11Z)/26:1(9Z)) => Cytidine monophosphate + Hydrogen Ion + CL(14:0/14:1(9Z)/18:1(11Z)/26:1(9Z)); enzyme: Cardiolipin synthase (CRD1)
5. CL(14:0/14:1(9Z)/18:1(11Z)/26:1(9Z)) => 1-MLCL(0:0/16:0/16:0/16:0); enzyme: Cld1p (N1P9W4)
6. 2-MLCL(16:0/16:0/16:0/0:0) => CL(14:0/14:1(9Z)/18:1(11Z)/26:1(9Z)); enzyme: Taz1p (N1NWI7)

Pathway: Cardiolipin Biosynthesis CL(14:0/14:1(9Z)/18:1(11Z)/26:1(9Z)) (PW008625)